Path2Models BMID000000142195: Cyanoamino acid metabolism
Organism: Rickettsia prowazekii (strain Rp22)
6 reactions and 2 genes.
The model assigns no subsystems; reactions are grouped by the KEGG pathway of their KEGG reaction, so a group may be only a fragment of its pathway. Arrows are two-way because the pipeline did not curate directions.

reaction | equation | compartment | EC | gene rule | PMID
5,10-Methylenetetrahydrofolate:glycine hydroxymethyltransferase | (6R)-5,10-methylenetetrahydrofolate + H2O + glycine <=> L-serine + (6S)-5,6,7,8-tetrahydrofolate | intracellular | 2.1.2.1 | rpr22_CDS723 | -
RXN-5341.c | H2O + linamarin <=> beta-D-glucose + 2-hydroxy-2-methylpropanenitrile | intracellular | 3.2.1.21 | rpr22_CDS684 | -
RXN-9674.c | beta-D-glucose + (2R)-2-hydroxy-2-methylbutanenitrile <=> lotaustralin + H2O | intracellular | 3.2.1.21 | rpr22_CDS684 | -
RXN-9588.c | H2O + dhurrin <=> beta-D-glucose + (S)-4-hydroxymandelonitrile | intracellular | 3.2.1.-, 3.2.1.21 | rpr22_CDS684 | -
amygdalin beta-glucosidase | H2O + (R)-amygdalin <=> (R)-prunasin + D-glucopyranose | intracellular | 3.2.1.117, 3.2.1.21 | rpr22_CDS684 | -
(R)-Prunasin beta-D-glucohydrolase | H2O + (R)-prunasin <=> mandelonitrile + D-glucopyranose | intracellular | 3.2.1.118, 3.2.1.21 | rpr22_CDS684 | -

Genes: rpr22_CDS723, rpr22_CDS684